Taurine and hypotaurine metabolism in Escherichia coli KTE167
Subsystem of AGORA2 Escherichia coli KTE167, a genome-scale metabolic model of Escherichia coli KTE167, version 2.01. It holds 3 reactions and 7 genes.

reaction | equation | compartment | EC | gene rule | PMID
LCYSTCBOXL: 3-Sulfoalanine Carboxy-Lyase | L-cysteate(1-) + H+ -> CO2 + Taurine | cytosol | 4.1.1.15, 4.1.1.29 | WP_001295380.1 or WP_000978663.1 | -
TAUAT: L-arginine:taurine amidinotransferase | L-arginine + Taurine <-> Ornithine + Taurocyamine | cytosol | - | WKM_RS11660 or WKM_RS00905 or WKM_RS20270 or WKM_RS03855 | -
r0381: Hypotaurine:NAD+ Oxidoreductase | H2O + Hypotaurine + NAD+ <-> H+ + NADH + Taurine | cytosol | - | WP_000160795.1 | -

Genes: WP_001295380.1, WP_000978663.1, WKM_RS11660, WKM_RS00905, WKM_RS20270, WKM_RS03855, WP_000160795.1